reduced_model_S29 (LewisLabUCSD/iCHO3K): ANDROGEN AND ESTROGEN SYNTHESIS AND METABOLISM
Organism: an organism or community that the file does not name
13 reactions and 32 genes.

reaction | equation | compartment | EC | gene rule | PMID
GapFill-R04681 | NAD+ + estriol c <-> H+ + NADH + 16alpha-hydroxyestrone | cytosol | - | Hsd17b1 or Hsd17b12 or Hsd17b2 or LOC100762147 or Hsd17b8 or Hsd17b7 | -
3Beta-Hydroxy-Delta5-Steroid Dehydrogenase | NAD+ + dehydroepiandrosterone -> H+ + NADH + androst-5-ene-3,17-dione | cytosol | - | LOC100770922 | -
Steroid Delta-Isomerase | androst-5-ene-3,17-dione -> androst-4-ene-3,17-dione | cytosol | - | LOC100767530 | -
Unspecific Monooxygenase | 2 H+ + o2 + androst-4-ene-3,17-dione -> h2o + 19-hydroxyandrostenedione | cytosol | - | LOC100766524 or LOC100750508 or LOC100754462 or LOC100765891 or LOC100765057 or LOC100769024 or LOC100759241 or LOC100751269 or LOC100755851 or LOC100769255 or LOC100761779 or LOC100754177 or LOC100772193 or LOC100766854 or LOC100771787 or LOC100772358 or LOC100774146 | -
Unspecific Monooxygenase | o2 + 19-hydroxyandrostenedione -> hydrogen peroxide + 19-oxoandrostenedione | cytosol | - | LOC100766524 or LOC100750508 or LOC100754462 or LOC100765891 or LOC100765057 or LOC100769024 or LOC100759241 or LOC100751269 or LOC100755851 or LOC100769255 or LOC100761779 or LOC100754177 or LOC100772193 or LOC100766854 or LOC100771787 or LOC100772358 or LOC100774146 | -
Unspecific Monooxygenase | H+ + o2 + 19-oxoandrostenedione -> h2o + formate + estrone cytosol | cytosol | - | LOC100766524 or LOC100750508 or LOC100754462 or LOC100765891 or LOC100765057 or LOC100769024 or LOC100759241 or LOC100751269 or LOC100755851 or LOC100769255 or LOC100761779 or LOC100754177 or LOC100772193 or LOC100766854 or LOC100771787 or LOC100772358 or LOC100774146 | -
RE1587 | H+ + o2 + NADPH + estrone cytosol -> h2o + NADP+ + 2-hydroxyestrone | cytosol | 1.14.14.1 | LOC100755851 and Por | -
RE1630 | s-adenosyl-l-methionine + 2-hydroxyestrone <-> H+ + s-adenosyl-l-homocysteine + 2-methoxyestrone | cytosol | 2.1.1.6 | Comt | -
RE2386 | s-adenosyl-l-methionine + 2-hydroxyestradiol-17beta <-> H+ + s-adenosyl-l-homocysteine + 2-methoxyestradiol-17beta | cytosol | 2.1.1.6 | Comt | -
RE2235 | H+ + o2 + NADPH + estrone cytosol -> h2o + NADP+ + 16alpha-hydroxyestrone | cytosol | 1.14.13.-, 1.14.14.1 | LOC100751269 | -
3-Oxo-5Alpha-Steroid 4-Dehydrogenase (NADP+) | H+ + NADPH + tststerone c -> NADP+ + 17beta-hydroxy-5alpha-androstan-3-one | cytosol | - | Srd5a2 or Srd5a3 or Srd5a1 | -
RE3108 | NADP+ + 5alpha-androstane-3alpha,17beta-diol <-> H+ + NADPH + 17beta-hydroxy-5alpha-androstan-3-one | cytosol | - | LOC100752553 | -
RE3013 | H+ + o2 + NADPH + estradiol c -> h2o + NADP+ + 2-hydroxyestradiol-17beta | cytosol | 1.14.14.1 | LOC100758683 | -